One subsystem of SRR9220051.asm1 (Gibbons-Lab/2021_microbiome_course_data), a genome-scale metabolic model of an organism or community that the file does not name: 21 reactions and 20 genes.
The model file names no subsystems; reactions are grouped by the subsystem or pathway that their identifiers have in BiGG, VMH, KEGG or MetaCyc, so a group may be only a fragment of its pathway.

1. Tetrahydrodipicolinate acetyltransferase, EC 2.3.1.-, 2.3.1.89
   Acetyl-CoA + H2O + 2,3,4,5-Tetrahydrodipicolinate <=> N Acetyl L 2 amino 6 oxopimelate + CoA  (cytosol)
   Genes: k141_233_3

2. Acetyl L L diaminopimelate aminotransferase
   N Acetyl L 2 amino 6 oxopimelate + L-Glutamate => N6 Acetyl LL 2 6 diaminopimelate + 2-Oxoglutarate  (cytosol)
   Genes: k141_188_27

3. N6 acetyl LL 2 6 diaminoheptanedioate amidohydrolase
   N6 Acetyl LL 2 6 diaminopimelate + H2O <=> LL-2,6-Diaminoheptanedioate + Acetate  (cytosol)
   Genes: k141_260_81

4. Histidinol phosphate transaminase, EC 2.6.1.9
   L-Glutamate + 3-(Imidazol-4-yl)-2-oxopropyl phosphate <=> 2-Oxoglutarate + L-Histidinol phosphate  (cytosol)
   Genes: k141_180_70

5. Ornithine transaminase, EC 2.6.1.13
   2-Oxoglutarate + L Ornithine => L-Glutamate 5-semialdehyde + L-Glutamate  (cytosol)
   Genes: k141_65_6

6. Gamma glutamyltransferase, EC 3.4.19.13
   Reduced glutathione + H2O <=> Cys Gly + L-Glutamate  (extracellular space)
   Genes: k141_195_105

7. 3 hydroxyisobutyrate dehydrogenase
   3-Hydroxy-2-methylpropanoate + NAD+ => 2-Methyl-3-oxopropanoate + H+ + NADH  (cytosol)
   Genes: k141_198_25 or k141_247_5

8. Imidazole glycerol 3 phosphate synthase, EC 2.4.2.-, 4.1.3.-
   L-Glutamine + 5-[(5-phospho-1-deoxyribulos-1-ylamino)methylideneamino]-1-(5-phosphoribosyl)imidazole-4-carboxamide => 5-Amino-1-(5-Phospho-D-ribosyl)imidazole-4-carboxamide + D-erythro-1-(Imidazol-4-yl)glycerol 3-phosphate + L-Glutamate + H+  (cytosol)
   Genes: k141_180_66 or (k141_180_66 and k141_180_68)

9. Imidazoleglycerol phosphate dehydratase, EC 4.2.1.19
   D-erythro-1-(Imidazol-4-yl)glycerol 3-phosphate => H2O + 3-(Imidazol-4-yl)-2-oxopropyl phosphate  (cytosol)
   Genes: k141_180_69

10. Imidazolonepropionase, EC 3.5.2.7
   4-Imidazolone-5-propanoate + H2O => N-Formimidoyl-L-glutamate  (cytosol)
   Genes: k141_247_3

11. Methylmalonate semialdehyde dehydrogenase  acylating
   CoA + S Methylmalonate semialdehyde + NAD+ => CO2 + NADH + Propanoyl-CoA  (cytosol)
   Genes: k141_276_42

12. Ornithine carbamoyltransferase, EC 2.1.3.3
   Carbamoyl phosphate + L Ornithine <=> L-Citrulline + H+ + Phosphate  (cytosol)
   Genes: k141_184_15 or k141_213_6

13. Phosphoribosyl AMP cyclohydrolase, EC 3.5.4.19
   H2O + 1-(5-Phosphoribosyl)-AMP => 1-(5-Phosphoribosyl)-5-[(5-phosphoribosylamino)methylideneamino]imidazole-4-carboxamide  (cytosol)
   Genes: k141_180_65

14. Sulfinoalanine decarboxylase, EC 4.1.1.15, 4.1.1.29
   L-Cysteate + H+ => CO2 + Taurine  (cytosol)

15. O succinylhomoserine lyase  methanethiol, EC 4.2.99.9
   Methanethiol + O-Succinyl-L-homoserine => H+ + L-Methionine + Succinate  (cytosol)
   Genes: k141_5_43

16. L methionine R oxide  H2O2
   Hydrogen peroxide + L-Methionine => H2O + L methionine R oxide  (cytosol)
   Genes: k141_105_87

17. L methionine R oxide reductase  trdrd
   L methionine R oxide + Reduced thioredoxin => H2O + L-Methionine + Oxidized thioredoxin  (cytosol)
   Genes: k141_105_87

18. L methionine S oxide reductase  H2O2
   Hydrogen peroxide + L-Methionine => H2O + L Methionine S oxide  (cytosol)
   Genes: k141_213_31

19. L methionine S oxide reductase  trdrd, EC 1.8.4.13, 1.8.4.14
   L Methionine S oxide + Reduced thioredoxin => H2O + L-Methionine + Oxidized thioredoxin  (cytosol)
   Genes: k141_213_31

20. Tryptophanase  L cysteine, EC 4.4.1.1, 4.4.1.28, 4.4.1.8
   L-Cysteine + H2O => Hydrogen sulfide + Ammonium + Pyruvate  (cytosol)
   Genes: k141_5_43

21. 2 keto 4 methylthiobutyrate transamination
   2-keto-4-methylthiobutyrate + L-Aspartate => L-Methionine + Oxaloacetate  (cytosol)
   Genes: k141_157_4

Subsystem: Amino acids and related molecules